Gut microbiome atlas model msp_0360: Amino sugar and nucleotide sugar metabolism
Organism: [Clostridium] asparagiforme == lavalense (metagenomic species pangenome msp_0360)
15 reactions.
The model file names no subsystems; reactions are grouped by the subsystem or pathway that their identifiers have in BiGG, VMH, KEGG or MetaCyc, so a group may be only a fragment of its pathway.

1. Hexosaminidase (rxn00016), EC 3.2.1.52
   H2O + Chitobiose → 2 N-Acetyl-D-glucosamine  (cytosol)

2. Protein-N(pai)-phosphohistidine:sugar N(pai)-phosphotransferase (rxn06883), EC 2.7.1.69
   H+ + N-Acetyl-D-glucosamine + Protein N-pros-phosphohistidine → N-Acetyl-D-glucosamine 6-phosphate + Protein histidine  (cytosol)

3. N-Acetyl-D-glucosamine-6-phosphate amidohydrolase (rxn01484), EC 3.5.1.25
   H2O + N-Acetyl-D-glucosamine 6-phosphate → Acetate + D-Glucosamine phosphate  (cytosol)

4. D-Glucosamine-6-phosphate ketol-isomerase(deaminating) (rxn00552), EC 3.5.99.6
   H2O + D-Glucosamine phosphate ⇌ NH3 + D-fructose-6-phosphate  (cytosol)

5. D-Glucosamine 1-phosphate 1,6-phosphomutase (rxn01485), EC 5.4.2.10, 5.4.2.2
   D-Glucosamine1-phosphate ⇌ D-Glucosamine phosphate  (cytosol)

6. N-Acetyl-D-glucosamine 6-phosphate 2-epimerase (rxn01506), EC 5.1.3.9
   N-Acetyl-D-glucosamine 6-phosphate ⇌ N-Acetylmannosamine 6-phosphate  (cytosol)

7. Protein-N(pai)-phosphohistidine:sugar N(pai)-phosphotransferase (rxn14191), EC 2.7.1.69
   N-Acetylmuramate + Protein N-pros-phosphohistidine ⇌ Protein histidine + MurNAc 6-phosphate  (cytosol)

8. CDP-4-dehydro-3,6-dideoxy-D-glucose:NAD+ 3-oxydoreductase (rxn02432), EC 1.17.1.1
   NADH + H+ + CDP-4-dehydro-6-deoxy-D-glucose → H2O + NAD + CDP-4-dehydro-3,6-dideoxy-D-glucose  (cytosol)

9. CDP-4-dehydro-3,6-dideoxy-D-glucose:NADP+ 3-oxydoreductase (rxn02433), EC 1.17.1.1
   NADPH + H+ + CDP-4-dehydro-6-deoxy-D-glucose → H2O + NADP + CDP-4-dehydro-3,6-dideoxy-D-glucose  (cytosol)

10. Acetyl-CoA:D-glucosamine-1-phosphate N-acetyltransferase (rxn03638), EC 2.3.1.157, 2.3.1.4
   Acetyl-CoA + D-Glucosamine1-phosphate → CoA + H+ + N-Acetyl-D-glucosamine1-phosphate  (cytosol)

11. UTP:N-acetyl-alpha-D-glucosamine-1-phosphate uridylyltransferase (rxn00293), EC 2.7.7.23
   UTP + N-Acetyl-D-glucosamine1-phosphate ⇌ PPi + UDP-N-acetylglucosamine  (cytosol)

12. Phosphoenolpyruvate:UDP-N-acetyl-D-glucosamine (rxn00461), EC 2.5.1.7
   UDP-N-acetylglucosamine + Phosphoenolpyruvate ⇌ Phosphate + H+ + UDP-N-acetylglucosamine enolpyruvate  (cytosol)

13. UDP-N-acetylmuramate:NADP+ oxidoreductase (rxn02284), EC 1.1.1.158
   NADH + H+ + UDP-N-acetylglucosamine enolpyruvate → NAD + UDP-MurNAc  (cytosol)

14. UDP-N-acetylmuramate:NADP+ oxidoreductase (rxn02285), EC 1.1.1.158
   NADPH + H+ + UDP-N-acetylglucosamine enolpyruvate → NADP + UDP-MurNAc  (cytosol)

15. rxn04703, EC 1.1.1.-
   H2O + 2 NAD + UDP-N-acetyl-D-galactosamine → 2 NADH + 3 H+ + UDP-N-acetyl-D-galactosaminuronic acid  (cytosol)